Carbapenem biosynthesis - Methanosarcina mazei Tuc01
KEGG pathway mmaz00332
Organism: Methanosarcina mazei Tuc01 (Prokaryotes > Archaea > Methanobacteriota > Methanosarcina)
The steps and any description are KEGG's general ones. This genome's genes are matched to them by orthology.
Only part of this genome's gene assignments is listed here.
Class: Metabolism > Biosynthesis of other secondary metabolites

Carbapenems are broad-spectrum beta-lactam antibiotics, which are often considered as the antibiotics of last resort. A naturally occurring carbapenem, thienamycin, was first discovered in Streptomyces cattleya. This diagram shows how a simple carbapenem, carbapenem-3-carboxylate, is synthesized from malonyl-CoA and pyrroline-5-carboxylate. For structurally complex carbapenems, such as thienamycin, olivanic acid, epi-thienamycin and carbapenems of the OA-6129 group, uncertainty remains about the mechanism and timing for the inversion of the C-5 carbapenam bridgehead, the desaturation of the C-2/C-3 bond and the attachment of the C-2 and C-6 side chains.

## Reactions
L-Glutamate => L-Glutamyl 5-phosphate. ATP + L-Glutamate <=> ADP + L-Glutamyl 5-phosphate (R00239, EC 2.7.2.11). Catalysed by glutamate 5-kinase: MmTuc01_0839.
L-Glutamyl 5-phosphate => L-Glutamate 5-semialdehyde. L-Glutamate 5-semialdehyde + Orthophosphate + NADP+ <=> L-Glutamyl 5-phosphate + NADPH + H+ (R03313, EC 1.2.1.41). Catalysed by glutamate-5-semialdehyde dehydrogenase: MmTuc01_0840.
